Path2Models BMID000000141378: Lipoic acid metabolism
Organism: Finegoldia magna (strain ATCC 29328)
4 reactions and 3 genes.
The model assigns no subsystems; reactions are grouped by the KEGG pathway of their KEGG reaction, so a group may be only a fragment of its pathway. Arrows are two-way because the pipeline did not curate directions.

1. octanoyl-[acp]:sulfur sulfurtransferase, EC 2.8.1.8
   2 5'-deoxyadenosine + 2 L-methionine zwitterion + Lipoyl-[acp] ⇌ 2 S-adenosyl-L-methionine + 2 a sulfur acceptor + octanoyl-[acyl-carrier protein]  (intracellular)
   Genes: FMG_1290

2. protein N6-(octanoyl)lysine:sulfur sulfurtransferase, EC 2.8.1.8
   2 5'-deoxyadenosine + 2 L-methionine zwitterion + a [lipoyl-carrier protein] N6-lipoyl-L-lysine ⇌ 2 S-adenosyl-L-methionine + Protein N6-(octanoyl)lysine + 2 a sulfur acceptor  (intracellular)
   Genes: FMG_1290

3. R07771, EC 2.7.7.63
   AMP + a [lipoyl-carrier protein] N6-lipoyl-L-lysine ⇌ lipoyl-AMP(1-) + apoprotein  (intracellular)
   Genes: FMG_1291

4. ATP:lipoate adenylyltransferase, EC 2.7.7.63
   H(+) + lipoate + ATP ⇌ diphosphate(3-) + lipoyl-AMP(1-)  (intracellular)
   Genes: FMG_1291 or MetaCyc_GJ6M_1348_MONOMER